Pyruvate Metabolism in Salmonella enterica subsp. enterica serovar Typhimurium str. LT2
Subsystem of salmonella_fbc (bmoreau/cobrapy), a genome-scale metabolic model of Salmonella enterica subsp. enterica serovar Typhimurium str. LT2. It holds 10 reactions and 34 genes.

1. acetate kinase (ACKr), EC 2.7.2.1, 2.7.2.15
   Acetate + ATP ⇌ ADP + Acetyl-phosphate  (cytoplasm)
   Genes: tdcD or ackA or purT

2. phosphotransacetylase (PTAr), EC 2.3.1.8
   Phosphate + Acetyl-CoA ⇌ Acetyl-phosphate + Coenzyme-A  (cytoplasm)
   Genes: pta or eutD

3. acetaldehyde dehydrogenase acetylating (ACALD), EC 1.2.1.10
   Coenzyme-A + Acetaldehyde + Nicotinamide-adenine-dinucleotide ⇌ Acetyl-CoA + H + Nicotinamide-adenine-dinucleotide--reduced  (cytoplasm)
   Genes: adhE or eutE

4. D lactate dehydrogenase (LDH_D), EC 1.1.1.28
   Nicotinamide-adenine-dinucleotide + D-Lactate ⇌ Pyruvate + H + Nicotinamide-adenine-dinucleotide--reduced  (cytoplasm)
   Genes: dld or ldhA

5. alcohol dehydrogenase ethanol (ALCD2x), EC 1.1.1.1, 1.1.1.71
   Nicotinamide-adenine-dinucleotide + Ethanol ⇌ Acetaldehyde + H + Nicotinamide-adenine-dinucleotide--reduced  (cytoplasm)
   Genes: STM1627 or adhP or adhE or eutG

6. pyruvate formate lyase (PFL), EC 2.3.1.54
   Pyruvate + Coenzyme-A → Acetyl-CoA + Formate  (cytoplasm)
   Genes: (pflA and pflB) or (pflA and tdcE) or (pflD and pflC) or (pflF and pflE)

7. Formate hydrogen lyase (FHL)
   H + Formate → CO2 + H2  (cytoplasm)
   Genes: fdhF and (hycG and hycF and hycE and hycD and hycC and hycB) Closed in the default model.

8. acetyl CoA synthetase (ACS), EC 6.2.1.1
   Acetate + ATP + Coenzyme-A → Acetyl-CoA + AMP + Diphosphate  (cytoplasm)
   Genes: acs

9. oxaloacetate decarboxylase (OAADC), EC 1.1.1.38, 1.1.1.40, 4.1.1.3
   Oxaloacetate + H → Pyruvate + CO2  (cytoplasm)
   Genes: eda

10. oxaloacetate decarboxylase sodium pump (OAADCS)
   2 Sodium [cytoplasm] + Oxaloacetate [cytoplasm] + H [cytoplasm] → Pyruvate [cytoplasm] + CO2 [cytoplasm] + 2 Sodium [periplasm]
   Genes: (STM0054 and STM0055 and STM0056) or (oadB and oadA and oadG)